One subsystem of AGORA2 Salmonella enterica subsp enterica serovar Agona str 21 H 10, a genome-scale metabolic model of Salmonella enterica subsp enterica serovar Agona str 21 H 10, version 2.01: 3 reactions and 3 genes.

1. Octopamine hydro-lyase (deaminating)
   p-Hydroxyphenylethanolamine <=> (4-hydroxyphenyl)acetaldehyde + Ammonium  (cytosol)
   Genes: SA21_RS12070 or WP_001530644.1

2. NADH:trimethylamine-N-oxide oxidoreductase, irreversible
   FAD + H2O + trimethylamine => FADH2 + H+ + Trimethylamine N-oxide  (cytosol)
   Genes: SA21_RS24395

3. NADH:trimethylamine-N-oxide oxidorductase, irreversible
   2 H+ + NADH + Trimethylamine N-oxide => H2O + NAD+ + trimethylamine  (cytosol)
   Genes: SA21_RS24395

Subsystem: Primary amine metabolism